AGORA2 Streptococcus pneumoniae SP23 BS72: Pentose phosphate pathway
Organism: Streptococcus pneumoniae SP23 BS72
18 reactions and 16 genes.

- 2-Dehydro-3-deoxy-D-gluconate 6-phosphate <=> Glyceraldehyde 3-phosphate + Pyruvate in the cytosol. 2-dehydro-3-deoxy-D-gluconate-6-phosphate (EC 4.1.2.14), encoded by 406563.4.238_1.peg.
- 2-deoxy-D-ribose 5-phosphate(2-) <=> Acetaldehyde + Glyceraldehyde 3-phosphate in the cytosol. 2-Deoxy-D-ribose-5-phosphate acetaldehyde-lyase (EC 4.1.2.4), encoded by CGSSP23BS72_RS19685.
- alpha-D-Ribose 5-phosphate + D-xylulose 5-phosphate(2-) <=> Glyceraldehyde 3-phosphate + Sedoheptulose 7-phosphate in the cytosol. Transketolase (EC 2.2.1.1), encoded by 406563.4.1758_42.peg or 406563.4.743_43.peg or 406563.4.744_44.peg.
- D-Erythrose 4-phosphate + D-xylulose 5-phosphate(2-) <=> D-Fructose 6-phosphate + Glyceraldehyde 3-phosphate in the cytosol. Transketolase (EC 2.2.1.1), encoded by 406563.4.1758_42.peg or 406563.4.743_43.peg or 406563.4.744_44.peg.
- ATP + Sedoheptulose 7-phosphate => ADP + proton + Sedoheptulose 1,7-bisphosphate in the cytosol. ATPSedoheptulose 7-phosphate 1-phosphotransferase (EC 2.7.1.11), encoded by CGSSP23BS72_RS15430.
- Sedoheptulose 1,7-bisphosphate <=> Dihydroxyacetone phosphate + D-Erythrose 4-phosphate in the cytosol. Sedoheptulose 1,7-bisphosphate D-glyceraldehyde-3-phosphate-lyase (EC 4.1.2.13), encoded by CGSSP23BS72_RS19160.
- beta-D-glucose 6-phosphate + Nicotinamide adenine dinucleotide phosphate <=> 6-phospho-D-glucono-1,5-lactone + proton + Nicotinamide adenine dinucleotide phosphate - reduced in the cytosol. beta-D-Glucose-6-phosphateNADP+ 1-oxoreductase (EC 1.1.1.49), encoded by 406563.4.357_46.peg.
- 6-phospho-D-glucono-1,5-lactone + Water => 6-Phospho-D-gluconate + proton in the cytosol. 6-Phosphogluconolactonase (EC 3.1.1.31), encoded by 406563.4.1468_32.peg.
- 6-Phospho-D-gluconate + Nicotinamide adenine dinucleotide phosphate => Carbon dioxide + Nicotinamide adenine dinucleotide phosphate - reduced + D-ribulose 5-phosphate(2-) in the cytosol. Phosphogluconate Dehydrogenase (EC 1.1.1.351, 1.1.1.44), encoded by 406563.4.295_18.peg.
- D-ribulose 5-phosphate(2-) <=> D-xylulose 5-phosphate(2-) in the cytosol. Ribulose 5-Phosphate 3-Epimerase (EC 5.1.3.1), encoded by CGSSP23BS72_RS20530.
- alpha-D-Ribose 5-phosphate <=> D-ribulose 5-phosphate(2-) in the cytosol. Ribose-5-Phosphate Isomerase (EC 5.3.1.6), encoded by 406563.4.1415_39.peg.
- D-Glucose 6-phosphate + Nicotinamide adenine dinucleotide phosphate => 6-phospho-D-glucono-1,5-lactone + proton + Nicotinamide adenine dinucleotide phosphate - reduced in the cytosol. glucose 6-phosphate dehydrogenase, encoded by 406563.4.357_46.peg.
- alpha-D-Ribose 1-phosphate <=> alpha-D-Ribose 5-phosphate in the cytosol. Phosphopentomutase (EC 5.4.2.-, 5.4.2.2, 5.4.2.7), encoded by CGSSP23BS72_RS19620.
- ATP + alpha-D-Ribose 5-phosphate <=> AMP + proton + 5-Phospho-alpha-D-ribose 1-diphosphate in the cytosol. Phosphoribosylpyrophosphate Synthetase (EC 2.7.6.1), encoded by CGSSP23BS72_RS22280 or CGSSP23BS72_RS21170.
- ATP + L-Ribulose => ADP + proton + L-Ribulose 5-phosphate in the cytosol. L-ribulokinase (L-ribulose) (EC 2.7.1.16), no gene assigned.
- Nicotinamide adenine dinucleotide + xylitol <=> proton + Nicotinamide adenine dinucleotide - reduced + D-xylulose in the cytosol. Xylitol Dehydrogenase (D-Xyulose-Forming) (EC 1.1.1.9), encoded by CGSSP23BS72_RS14635.
- ATP + D-xylulose => ADP + proton + D-xylulose 5-phosphate(2-) in the cytosol. Xylulokinase (EC 2.7.1.17), no gene assigned.
- 2-Deoxy-D-ribose 1-phosphate <=> 2-deoxy-D-ribose 5-phosphate(2-) in the cytosol. 2-Deoxy-D-Ribose 1-Phosphate 1, 5-Phosphomutase Ec:5.4.2.7, encoded by CGSSP23BS72_RS19620.

Genes: CGSSP23BS72_RS19685, 406563.4.238_1.peg, CGSSP23BS72_RS19160, 406563.4.357_46.peg, 406563.4.295_18.peg, CGSSP23BS72_RS15430, 406563.4.1468_32.peg, CGSSP23BS72_RS19620, CGSSP23BS72_RS22280, CGSSP23BS72_RS21170, CGSSP23BS72_RS20530, 406563.4.1415_39.peg, 406563.4.1758_42.peg, 406563.4.743_43.peg, 406563.4.744_44.peg, CGSSP23BS72_RS14635